A KEGG organism pathway
Organism: Rhodopseudomonas palustris HaA2 (Prokaryotes > Bacteria > Alphaproteobacteria > Rhodopseudomonas)
Genes are placed on KEGG's reference pathway by orthology. The organism may not use every step.

Reaction sequence 1
1) L-Glutamate => N-Acetyl-L-glutamate. Acetyl-CoA + L-Glutamate <=> CoA + N-Acetyl-L-glutamate (R00259, EC 2.3.1.1). Catalysed by glutamate N-acetyltransferase / amino-acid N-acetyltransferase: RPB_0030; N-acetylglutamate synthase: RPB_3736.
2) N-Acetyl-L-glutamate => N-Acetyl-L-glutamate 5-phosphate. ATP + N-Acetyl-L-glutamate <=> ADP + N-Acetyl-L-glutamate 5-phosphate (R02649, EC 2.7.2.8). Catalysed by acetylglutamate kinase: RPB_0680.
3) N-Acetyl-L-glutamate 5-phosphate => N-Acetyl-L-glutamate 5-semialdehyde. N-Acetyl-L-glutamate 5-semialdehyde + Orthophosphate + NADP+ <=> N-Acetyl-L-glutamate 5-phosphate + NADPH + H+ (R03443, EC 1.2.1.38). Catalysed by N-acetyl-gamma-glutamyl-phosphate reductase: RPB_2972.
4) N-Acetyl-L-glutamate 5-semialdehyde => N-Acetylornithine. N-Acetylornithine + 2-Oxoglutarate <=> N-Acetyl-L-glutamate 5-semialdehyde + L-Glutamate (R02283, EC 2.6.1.11). Catalysed by acetylornithine/N-succinyldiaminopimelate aminotransferase: RPB_0783.
5) N-Acetylornithine => L-Ornithine. N-Acetylornithine + H2O <=> Acetate + L-Ornithine (R00669, EC 3.5.1.16). Catalysed by acetylornithine deacetylase: RPB_2506, RPB_3135. Alternatively: N-Acetylornithine + L-Glutamate <=> L-Ornithine + N-Acetyl-L-glutamate (R02282, EC 2.3.1.35). Catalysed by glutamate N-acetyltransferase / amino-acid N-acetyltransferase: RPB_0030.

Reaction sequence 2
1) Carbamoyl phosphate + L-Ornithine => L-Citrulline. Carbamoyl phosphate + L-Ornithine <=> Orthophosphate + L-Citrulline (R01398, EC 2.1.3.3). Catalysed by ornithine carbamoyltransferase: RPB_0784.
2) L-Citrulline + L-Aspartate => N-(L-Arginino)succinate. ATP + L-Citrulline + L-Aspartate <=> AMP + Diphosphate + N-(L-Arginino)succinate (R01954, EC 6.3.4.5). Catalysed by argininosuccinate synthase: RPB_0090.
3) N-(L-Arginino)succinate => L-Arginine + Fumarate. N-(L-Arginino)succinate <=> Fumarate + L-Arginine (R01086, EC 4.3.2.1). Catalysed by argininosuccinate lyase: RPB_0827.

Reaction sequence 3 (genes listed for only part of it)
1) Ammonia => L-Glutamine. ATP + L-Glutamate + Ammonia <=> ADP + Orthophosphate + L-Glutamine (R00253, EC 6.3.1.2). Catalysed by glutamine synthetase: RPB_1405, RPB_2269, RPB_2558.
2) L-Glutamine => Carbamoyl phosphate. 2 ATP + L-Glutamine + HCO3- + H2O <=> 2 ADP + Orthophosphate + L-Glutamate + Carbamoyl phosphate (R00575, EC 6.3.5.5). Catalysed by carbamoyl-phosphate synthase large subunit: RPB_1516; carbamoyl-phosphate synthase small subunit: RPB_4142.
3) Carbamoyl phosphate => L-Citrulline. Reaction R01398 (RPB_0784), as in step 1 of reaction sequence 2.
4) L-Citrulline => N-(L-Arginino)succinate. Reaction R01954 (RPB_0090), as in step 2 of reaction sequence 2.
5) N-(L-Arginino)succinate => L-Arginine. Reaction R01086 (RPB_0827), as in step 3 of reaction sequence 2.
6) L-Arginine => CO2 + Ammonia. Reaction R13308. No gene is listed for this step.

Further reactions
- N-Acetyl-L-citrulline => L-Citrulline. N-Acetyl-L-citrulline + H2O <=> Acetate + L-Citrulline (R09107, EC 3.5.1.16). Catalysed by acetylornithine deacetylase: RPB_2506, RPB_3135.
- L-Arginine => L-Ornithine + Urea. L-Arginine + H2O <=> L-Ornithine + Urea (R00551, EC 3.5.3.1). Catalysed by arginase: RPB_0842.
- L-Glutamine => Ammonia. L-Glutamine + H2O <=> L-Glutamate + Ammonia (R00256, EC 3.5.1.2, 6.3.5.5). Catalysed by glutaminase: RPB_1403; carbamoyl-phosphate synthase large subunit: RPB_1516; carbamoyl-phosphate synthase small subunit: RPB_4142; phosphoribosylformylglycinamidine synthase subunit PurQ / glutaminase: RPB_3716.
- Urea-1-carboxylate => CO2. Urea-1-carboxylate + H2O <=> 2 CO2 + 2 Ammonia (R00005, EC 3.5.1.54). Catalysed by allophanate hydrolase: RPB_1484, RPB_4057.
- Urea => Ammonia + HCO3-. Urea + 2 H2O <=> HCO3- + 2 Ammonia (R13420, EC 3.5.1.5). Catalysed by urease subunit alpha: RPB_1803; urease subunit beta: RPB_1801; urease subunit gamma: RPB_1800.
- 2-Oxoglutarate => L-Glutamate. L-Aspartate + 2-Oxoglutarate <=> Oxaloacetate + L-Glutamate (R00355, EC 2.6.1.1). Catalysed by aspartate aminotransferase: RPB_1297.

Compounds on the reference map, across all species
CO2; Ammonia; L-Glutamate; 2-Oxoglutarate; L-Aspartate; L-Arginine; L-Glutamine; L-Ornithine; Urea; Fumarate; Carbamoyl phosphate; L-Citrulline; N-Acetylornithine; N-Acetyl-L-glutamate; Urea-1-carboxylate; N-Acetyl-L-glutamate 5-semialdehyde; N-(L-Arginino)succinate; N-Acetyl-L-glutamate 5-phosphate; N-Acetyl-L-citrulline; LysW-L-glutamate; LysW-L-glutamyl 5-phosphate; LysW-L-glutamate 5-semialdehyde; LysW-L-ornithine

Name of this pathway: Arginine biosynthesis - Rhodopseudomonas palustris HaA2
KEGG pathway rpb00220
Class: Metabolism > Amino acid metabolism

Modules complete in this genome
- Ornithine biosynthesis, glutamate => ornithine (M00028)
- Arginine biosynthesis, ornithine => arginine (M00844)

Related pathways
- Citrate cycle (TCA cycle); Pyrimidine metabolism; Alanine, aspartate and glutamate metabolism; Arginine and proline metabolism; D-Amino acid metabolism; Nitrogen metabolism
